Lactobacillus reuteri strain 103b (Tjmoutinho/Lactobacillus): Phenylpropanoid biosynthesis
Organism: Limosilactobacillus reuteri
4 reactions and 1 gene.
The model file names no subsystems; reactions are grouped by the subsystem or pathway that their identifiers have in BiGG, VMH, KEGG or MetaCyc, so a group may be only a fragment of its pathway.

- H2O + NAD + Sinapaldehyde <=> NADH + 2 H+ + Sinapate in the cytosol. sinapoyl aldehyde:NAD oxidoreductase (EC 1.2.1.68), encoded by 1598_._347_._peg_._1153.
- H2O + NADP + Sinapaldehyde <=> NADPH + 2 H+ + Sinapate in the cytosol. sinapoyl aldehyde:NADP oxidoreductase (EC 1.2.1.68), encoded by 1598_._347_._peg_._1153.
- H2O + NAD + Ferulaldehyde <=> NADH + 2 H+ + Ferulate in the cytosol. Coniferyl aldehyde:NAD oxidoreductase (EC 1.2.1.68), encoded by 1598_._347_._peg_._1153.
- H2O + NADP + Ferulaldehyde <=> NADPH + 2 H+ + Ferulate in the cytosol. Coniferyl aldehyde:NADP oxidoreductase (EC 1.2.1.68), encoded by 1598_._347_._peg_._1153.